Pathway: Quorum sensing - Delftia sp. HK171
KEGG pathway dhk02024
Organism: Delftia sp. HK171 (Prokaryotes > Bacteria > Betaproteobacteria > Delftia)
Projected from a reference pathway through KEGG orthologs, so not all of it need apply to this organism.
Class: Cellular Processes > Cellular community - prokaryotes

Interactions and regulation (reference wiring, genes placed by orthology):
* BO996_18875 [qseC] activates BO996_18880 [qseB] and BO996_27800 [kdpE] by phosphorylation.
* BO996_18880 [qseB] induces expression of BO996_10430 [flhD] and BO996_10425 [flhC].
* BO996_01290 [crp] group (BO996_01290 [crp], BO996_03015 [crp], BO996_03920 [crp], BO996_05935 [crp], BO996_07025 [crp], BO996_08635 [crp], BO996_15070 [crp], BO996_22345 [crp], BO996_22965 [crp], BO996_26855 [crp]) induces expression of BO996_16555 [zur].

Genes:
* BO996_19485: sigma-54-dependent Fis family transcriptional regulator [K10912]
* BO996_23070: RNA chaperone Hfq [K03666]
* BO996_03805: anthranilate synthase component I [K01657; EC 4.1.3.27]
* BO996_03885: anthranilate/aminodeoxychorismate synthase component II [K01658; EC 4.1.3.27]
* BO996_07480: 3-deoxy-7-phosphoheptulonate synthase [K01626; EC 2.5.1.54]
* BO996_09460: 3-deoxy-7-phosphoheptulonate synthase [K01626; EC 2.5.1.54]
* BO996_18875: two-component sensor histidine kinase [K07645; EC 2.7.13.3]
* BO996_18880: DNA-binding response regulator [K07666]
* BO996_10430: flagellar transcriptional regulator FlhD [K02403]
* BO996_10425: transcriptional regulator FlhC [K02402]
* BO996_27800: DNA-binding response regulator [K07667]
* BO996_09705: signal peptide prediction [K02055]
* BO996_14455: ABC transporter substrate-binding protein [K02055]
* BO996_14445: ABC transporter permease [K02053]
* BO996_14450: ABC transporter permease [K02053]
* BO996_14440: Fe3+/spermidine/putrescine ABC transporter ATP-binding protein [K02052]
* BO996_00400: branched-chain amino acid ABC transporter substrate-binding protein [K01999]
* BO996_01650: ethanolamine utilization protein EutJ [K01999]
* BO996_02610: ABC transporter permease [K01999]
* BO996_02850: amino acid ABC transporter substrate-binding protein [K01999]
* BO996_03170: branched-chain amino acid ABC transporter substrate-binding protein [K01999]
* BO996_05435: branched-chain amino acid ABC transporter substrate-binding protein [K01999]
* BO996_05910: ABC transporter permease [K01999]
* BO996_10230: branched chain amino acid ABC transporter substrate-binding protein [K01999]
* BO996_10785: ABC transporter permease [K01999]
* BO996_11125: branched-chain amino acid ABC transporter substrate-binding protein [K01999]
* BO996_12020: ABC transporter permease [K01999]
* BO996_13940: branched chain amino acid ABC transporter substrate-binding protein [K01999]
* BO996_15170: branched-chain amino acid ABC transporter substrate-binding protein [K01999]
* BO996_15175: branched-chain amino acid ABC transporter substrate-binding protein [K01999]
* BO996_16505: amino acid ABC transporter substrate-binding protein [K01999]
* BO996_19420: leucine ABC transporter subunit substrate-binding protein LivK [K01999]
* BO996_20300: ABC transporter substrate-binding protein [K01999]
* BO996_21950: branched chain amino acid ABC transporter substrate-binding protein [K01999]
* BO996_22015: branched-chain amino acid ABC transporter substrate-binding protein [K01999]
* BO996_23805: ABC transporter permease [K01999]
* BO996_00395: branched-chain amino acid ABC transporter permease [K01997]
* BO996_01670: branched-chain amino acid ABC transporter permease [K01997]
* BO996_02605: branched-chain amino acid ABC transporter permease [K01997]
* BO996_02840: branched-chain amino acid ABC transporter permease [K01997]
* BO996_03165: branched-chain amino acid ABC transporter permease [K01997]
* BO996_05920: branched-chain amino acid ABC transporter permease [K01997]
* BO996_12035: branched-chain amino acid ABC transporter permease [K01997]
* BO996_13945: branched-chain amino acid ABC transporter permease [K01997]
* BO996_15180: branched-chain amino acid ABC transporter permease [K01997]
* BO996_19425: branched-chain amino acid ABC transporter permease LivH [K01997]
* BO996_20295: branched-chain amino acid ABC transporter permease [K01997]
* BO996_22000: branched-chain amino acid ABC transporter permease [K01997]
* BO996_23800: branched-chain amino acid ABC transporter permease [K01997]
* BO996_24875: branched-chain amino acid ABC transporter permease [K01997]
* BO996_00390: hypothetical protein [K01995]
* BO996_01665: branched-chain amino acid ABC transporter permease [K01998]
* BO996_02600: branched-chain amino acid ABC transporter permease [K01998]
* BO996_02845: branched-chain amino acid ABC transporter permease [K01998]
* BO996_03160: branched-chain amino acid ABC transporter permease [K01998]
* BO996_05915: branched-chain amino acid ABC transporter permease [K01998]
* BO996_12040: branched-chain amino acid ABC transporter permease [K01998]
* BO996_15185: branched-chain amino acid ABC transporter permease [K01998]
* BO996_19430: high-affinity branched-chain amino acid ABC transporter permease LivM [K01998]
* BO996_20290: branched-chain amino acid ABC transporter permease [K01998]
* BO996_22005: branched-chain amino acid ABC transporter permease [K01998]
* BO996_23795: branched-chain amino acid ABC transporter permease [K01998]
* BO996_24870: ABC transporter ATP-binding protein [K01998]
* livG (BO996_01660): high-affinity branched-chain amino acid ABC transporter ATP-binding protein LivG [K01995]
* BO996_02595: ABC transporter ATP-binding protein [K01995]
* BO996_02835: ABC transporter ATP-binding protein [K01995]
* BO996_03155: ABC transporter ATP-binding protein [K01995]
* BO996_05925: ABC transporter ATP-binding protein [K01995]
* BO996_12025: ABC transporter ATP-binding protein [K01995]
* BO996_13955: ABC transporter ATP-binding protein [K01995]
* BO996_15190: ABC transporter ATP-binding protein [K01995]
* BO996_19435: high-affinity branched-chain amino acid ABC transporter ATP-binding protein LivG [K01995]
* BO996_20285: ABC transporter ATP-binding protein [K01995]
* livG (BO996_21990): high-affinity branched-chain amino acid ABC transporter ATP-binding protein LivG [K01995]
* BO996_23815: ABC transporter ATP-binding protein [K01995]
* BO996_24865: ABC transporter ATP-binding protein [K01995]
* BO996_00385: ABC transporter ATP-binding protein [K01996]
* livF (BO996_01655): branched-chain amino acid ABC transporter ATP-binding protein [K01996]
* BO996_02590: ABC transporter ATP-binding protein [K01996]
* BO996_02855: ABC transporter ATP-binding protein [K01996]
* BO996_03150: ABC transporter ATP-binding protein [K01996]
* BO996_05905: ABC transporter ATP-binding protein [K01996]
* BO996_12030: ABC transporter ATP-binding protein [K01996]
* BO996_13960: ABC transporter ATP-binding protein [K01996]
* BO996_15195: ABC transporter ATP-binding protein [K01996]
* livF (BO996_19440): branched-chain amino acid ABC transporter ATP-binding protein [K01996]
* BO996_20280: ABC transporter ATP-binding protein [K01996]
* BO996_21995: ABC transporter ATP-binding protein [K01996]
* BO996_23810: ABC transporter ATP-binding protein [K01996]
* BO996_24860: ABC transporter ATP-binding protein [K01996]
* BO996_20405: hypothetical protein [K20276]
* BO996_02860: long-chain fatty acid--CoA ligase [K01897; EC 6.2.1.3]
* BO996_03560: acyl-CoA synthetase [K01897; EC 6.2.1.3]
* BO996_04700: acyl-CoA synthetase [K01897; EC 6.2.1.3]
* BO996_04790: long-chain fatty acid--CoA ligase [K01897; EC 6.2.1.3]
* BO996_05445: AMP-dependent synthetase [K01897; EC 6.2.1.3]
* BO996_05930: long-chain fatty acid--CoA ligase [K01897; EC 6.2.1.3]
* BO996_06445: long-chain fatty acid--CoA ligase [K01897; EC 6.2.1.3]
* BO996_14635: long-chain fatty acid--CoA ligase [K01897; EC 6.2.1.3]
* BO996_17045: long-chain fatty acid--CoA ligase [K01897; EC 6.2.1.3]
* BO996_01290: Crp/Fnr family transcriptional regulator [K10914]
* BO996_03015: Crp/Fnr family transcriptional regulator [K10914]
* BO996_03920: Crp/Fnr family transcriptional regulator [K10914]
* BO996_05935: Crp/Fnr family transcriptional regulator [K10914]
* BO996_07025: Crp/Fnr family transcriptional regulator [K10914]
* BO996_08635: cyclic nucleotide-binding protein [K10914]
* BO996_15070: Crp/Fnr family transcriptional regulator [K10914]
* BO996_22345: Crp/Fnr family transcriptional regulator [K10914]
* BO996_22965: Crp/Fnr family transcriptional regulator [K10914]
* BO996_26855: cyclic nucleotide-binding protein [K10914]
* BO996_16555: transcriptional repressor [K09823]
* BO996_23990: riboflavin biosynthesis protein RibD [K11752; EC 3.5.4.26, 1.1.1.193]
* BO996_19380: hypothetical protein [K09936]
* BO996_00800: multidrug transporter [K18139]
* BO996_03850: RND transporter [K18139]
* BO996_10565: RND transporter [K18139]
* BO996_10770: RND transporter [K18139]
* BO996_15055: transporter [K18139]
* BO996_15440: transporter [K18139]
* BO996_17010: RND transporter [K18139]
* BO996_18935: hypothetical protein [K18139]
* BO996_05370: ABC transporter substrate binding protein [K02035]
* BO996_06325: peptide ABC transporter substrate-binding protein [K02035]
* BO996_19990: peptide ABC transporter substrate-binding protein [K02035]
* BO996_25325: ABC transporter substrate-binding protein [K02035]
* BO996_26520: peptide ABC transporter substrate-binding protein [K02035]
* BO996_05365: peptide ABC transporter permease [K02033]
* BO996_06330: ABC transporter permease [K02033]
* BO996_25305: ABC transporter permease [K02033]
* BO996_26515: ABC transporter permease [K02033]
* BO996_05360: peptide ABC transporter permease [K02034]
* BO996_06335: ABC transporter permease [K02034]
* BO996_25310: peptide ABC transporter permease [K02034]
* BO996_26510: ABC transporter permease [K02034]
* BO996_05355: ABC transporter ATP-binding protein [K02031]
* BO996_06340: ABC transporter ATP-binding protein [K02031]
* BO996_25315: ABC transporter ATP-binding protein [K02031]
* BO996_26505: peptide ABC transporter ATP-binding protein [K02031]
* BO996_25320: peptide ABC transporter ATP-binding protein [K02032]
* BO996_26500: peptide ABC transporter ATP-binding protein [K02032]
* BO996_03005: membrane protein insertase YidC [K03217]
* BO996_00750: preprotein translocase subunit SecE [K03073]
* BO996_23905: preprotein translocase subunit SecG [K03075]
* BO996_05295: preprotein translocase subunit SecY [K03076]
* BO996_04265: preprotein translocase subunit YajC [K03210]
* BO996_25605: preprotein translocase subunit SecA [K03070; EC 7.4.2.8]
* BO996_08500: signal recognition particle-docking protein FtsY [K03110]
* BO996_08585: protein-export chaperone SecB [K03071]
* BO996_07585: signal recognition particle protein [K03106; EC 3.6.5.4]
